AGORA2 Streptococcus agalactiae STIR CD 27: Folate metabolism
Organism: Streptococcus agalactiae STIR CD 27
29 reactions and 28 genes.

- chorismate + L-glutamine => 4-amino-4-deoxychorismate + L-glutamate in the cytosol. 4-amino-4-deoxychorismate synthase (EC 2.6.1.85), encoded by 1154855.3.179_21.peg or 1154855.3.575_22.peg.
- 4-amino-4-deoxychorismate => 4-Aminobenzoate + H+ + Pyruvate in the cytosol. 4-aminobenzoate synthase (EC 4.1.3.38), encoded by 1154855.3.575_22.peg.
- 2-Amino-4-hydroxy-6-hydroxymethyl-7,8-dihydropteridine + 4-Aminobenzoate => Dihydropteroate + H2O in the cytosol. dihydropteroate synthase (EC 2.5.1.15), encoded by (SAG0131_RS110825 or WP_000690159.1) or aroA [WP_000772014.1].
- ATP + Dihydropteroate + L-glutamate => ADP + 7,8-Dihydrofolate + H+ + phosphate in the cytosol. dihydrofolate synthase (EC 6.3.2.12), encoded by 1154855.3.2033_11_19.peg.
- 7,8-Dihydrofolate + NADP+ <=> Folate + NADPH in the cytosol. dihydrofolate reductase (EC 1.5.1.3), encoded by WP_000358401.1 or QOR44_RS06445 [WP_000166043.1] or SAG0131_RS113045.
- 7,8-Dihydrofolate + H+ + NADPH <=> NADP+ + 5,6,7,8-Tetrahydrofolate in the cytosol. Dihydrofolate Reductase (EC 1.5.1.3), encoded by 1154855.3.1566_12.peg.
- 5-formyltetrahydrofolate(2-) + L-glutamate <=> H+ + N-Formyl-L-glutamate + 5,6,7,8-Tetrahydrofolate in the cytosol. 5-Formyltetrahydrofolate:L-glutamate N-formiminotransferase, encoded by fmt [WP_000163893.1] or SAG0131_RS115250.
- ATP + L-glutamate + 5,6,7,8-Tetrahydrofolate => ADP + H+ + phosphate + Tetrahydrofolyl-[Glu](2) in the cytosol. TetrahydrofolateL-glutamate gamma-ligase (ADP-forming) (EC 6.3.2.17), encoded by 1154855.3.2033_11_19.peg.
- ATP + Formate + 5,6,7,8-Tetrahydrofolate => 10-Formyltetrahydrofolate + ADP + phosphate in the cytosol. Formate-Tetrahydrofolate Ligase (EC 6.3.2.17), encoded by SAG0131_RS111105 or WP_000845309.1.
- 10-Formyltetrahydrofolate + ATP + 4 L-glutamate => 10-formyltetrahydrofolate-[Glu](5) + ADP + 3 H2O + H+ + phosphate in the cytosol. Folylpolyglutamate Synthetase (10Fthf) (EC 6.3.2.17), encoded by SAG0131_RS110815 and (WP_000222122.1 or SAG0131_RS110815).
- H2O + 5,10-Methenyltetrahydrofolate <=> 10-Formyltetrahydrofolate + H+ in the cytosol. Methenyltetrahydrofolate Cyclohydrolase (EC 3.5.4.9), encoded by (SAG0131_RS111105 or WP_000845309.1) or (SAG0131_RS120435 and SAG0131_RS120435).
- 5-Formiminotetrahydrofolate + L-glutamate <=> N-Formimidoyl-L-glutamate + H+ + 5,6,7,8-Tetrahydrofolate in the cytosol. Glutamate formiminotransferase (EC 2.1.2.5) @ Glutamate formyltransferase, encoded by SAG0131_RS115250 or fmt [WP_000163893.1].
- Glycine + NAD+ + 5,6,7,8-Tetrahydrofolate => CO2 + 5,10-Methylenetetrahydrofolate + NADH + Ammonium in the cytosol. Glycine Cleavage System (EC 2.1.2.10), encoded by WP_000685111.1 or SAG0131_RS114075.
- 5-Methyltetrahydrofolate + NADP+ <=> 2 H+ + 5,10-Methylenetetrahydrofolate + NADPH in the cytosol. methylenetetrahydrofolate reductase NADPH2 (EC 1.5.1.20), encoded by SAG0131_RS114565.
- 5,10-Methylenetetrahydrofolate + NADP+ <=> 5,10-Methenyltetrahydrofolate + NADPH in the cytosol. Methylenetetrahydrofolate Dehydrogenase (NADP) (EC 1.5.1.5), encoded by SAG0131_RS120435 and SAG0131_RS120435.
- 5-formyltetrahydrofolate(2-) + H+ <=> H2O + 5,10-Methenyltetrahydrofolate in the cytosol. aminomethyltransferase, encoded by SAG0131_RS114075 or WP_000685111.1.
- N2-Formyl-N1-(5-phospho-D-ribosyl)glycinamide + 2 H+ + 5,6,7,8-Tetrahydrofolate <=> N1-(5-Phospho-D-ribosyl)glycinamide + H2O + 5,10-Methenyltetrahydrofolate in the cytosol. rxn03005, encoded by SAG0131_RS114075 or WP_000685111.1.
- 2-Amino-4-hydroxy-6-hydroxymethyl-7,8-dihydropteridine diphosphate + 4-Aminobenzoate => Dihydropteroate + Diphosphate in the cytosol. dihydropteroate synthase (EC 2.5.1.15), encoded by 1154855.3.2031.peg.
- 7,8-dihydroneopterin 3-triphosphate(4-) + 3 H2O => Dihydroneopterin + 2 H+ + 3 phosphate in the cytosol. alkaline phosphatase (Dihydroneopterin) (EC 3.1.3.1), encoded by QOR44_RS06790 [WP_000721261.1].
- Dihydroneopterin => 2-Amino-4-hydroxy-6-hydroxymethyl-7,8-dihydropteridine + glycolaldehyde in the cytosol. dihydroneopterin aldolase (EC 4.1.2.25), encoded by 1154855.3.2030_7.peg.
- 2-Amino-4-hydroxy-6-hydroxymethyl-7,8-dihydropteridine + ATP => 2-Amino-4-hydroxy-6-hydroxymethyl-7,8-dihydropteridine diphosphate + AMP + H+ in the cytosol. 2-amino-4-hydroxy-6-hydroxymethyldihydropteridine diphosphokinase (EC 2.7.6.3), encoded by 1154855.3.2029.peg.
- meso-2,6-Diaminoheptanedioate + H2O + NADP+ <=> H+ + L-2-Amino-6-oxopimelate + NADPH + Ammonium in the cytosol. Meso-diaminopimelate D-dehydrogenase (EC 1.4.1.16), encoded by WP_000200435.1.
- 7,8-dihydroneopterin 3-triphosphate(4-) + H2O => Dihydroneopterin monophosphate + H+ + Diphosphate in the cytosol. Dihydroneopterin triphosphate pyrophosphatase (EC 3.6.1.-), no gene assigned.
- Dihydroneopterin monophosphate + H2O => Dihydroneopterin + phosphate in the cytosol. Dihydroneopterin monophosphate dephosphorylase (EC 3.6.1.-), no gene assigned.
- 5-formyltetrahydrofolate(2-) + ATP => ADP + 5,10-Methenyltetrahydrofolate + phosphate in the cytosol. 5-Formethyltetrahydrofolate Cyclo-Ligase (EC 6.3.3.2), encoded by WP_000412413.1 or SAG0131_RS116490.
- GTP + H2O => Formamidopyrimidine nucleoside triphosphate in the cytosol. GTP 7, 8-8, 9-Dihydrolase (EC 3.5.4.16), encoded by SAG0131_RS110820.
- Formamidopyrimidine nucleoside triphosphate + H2O => 2,5-Diaminopyrimidine nucleoside triphosphate + Formate + H+ in the cytosol. Formamidopyrimidine Nucleoside Triphosphate 7, 8-8, 9-Dihydrolase (EC 3.5.4.16), encoded by SAG0131_RS110820.
- 2,5-Diaminopyrimidine nucleoside triphosphate => 2,5-Diamino-6-(5-triphosphoryl-3,4-trihydroxy-2-oxopentyl)- amino-4-oxopyrimidine in the cytosol. GTP 7, 8-8, 9-Dihydrolase (EC 3.5.4.16), encoded by SAG0131_RS110820.
- 7,8-dihydroneopterin 3-triphosphate(4-) + H2O => 2,5-Diamino-6-(5-triphosphoryl-3,4-trihydroxy-2-oxopentyl)- amino-4-oxopyrimidine in the cytosol. 2-Amino-4-Hydroxy-6- (Erythro-1, 2, 3-Trihydroxypropyl) Dihydropteridine Triphosphate 7, 8-8, 9-Dihydrolase (EC 3.5.4.16), encoded by SAG0131_RS110820.

Genes: fmt, SAG0131_RS115250, 1154855.3.575_22.peg, 1154855.3.179_21.peg, QOR44_RS06790, WP_000200435.1, WP_000358401.1, QOR44_RS06445, SAG0131_RS113045, 1154855.3.1566_12.peg, 1154855.3.2033_11_19.peg, 1154855.3.2030_7.peg, SAG0131_RS110825, WP_000690159.1, aroA, 1154855.3.2031.peg, SAG0131_RS114075, WP_000685111.1, SAG0131_RS110815, WP_000222122.1, WP_000412413.1, SAG0131_RS116490, SAG0131_RS111105, WP_000845309.1, 1154855.3.2029.peg, SAG0131_RS114565, SAG0131_RS120435, SAG0131_RS110820